AGORA2 Bacteroides fragilis 638R: Fatty acid oxidation
Organism: Bacteroides fragilis 638R
3 reactions and 7 genes.

reaction | equation | compartment | EC | gene rule | PMID
ACCOAC: Acetyl Coenzyme A Carboxylase | Acetyl-CoA + ATP + Bicarbonate → ADP + H+ + Malonyl-CoA + phosphate | cytosol | 6.4.1.2 | 862962.26.peg.3488 or 862962.26.peg.1634 | -
MCOATA: Malonyl Coenzyme A-Acp Transacylase | acyl carrier protein + Malonyl-CoA ⇌ CoA + Malonyl-[acyl-carrier protein] | cytosol | 2.3.1.85 | 862962.26.peg.2415 | -
ACOATA: Acetyl Coenzyme A Acp Transacylase | acyl carrier protein + Acetyl-CoA ⇌ Acetyl-ACP + CoA | cytosol | 2.3.1.38 | (862962.26.peg.4108 or 862962.26.peg.1468 or 862962.26.peg.3169) and 862962.26.peg.168 | -

Genes: 862962.26.peg.3488, 862962.26.peg.1634, 862962.26.peg.4108, 862962.26.peg.1468, 862962.26.peg.3169, 862962.26.peg.168, 862962.26.peg.2415